One subsystem of AGORA 1.03 Dietzia cinnamea P4, a genome-scale metabolic model of Dietzia cinnamea P4: 7 reactions and 15 genes.

reaction | equation | compartment | EC | gene rule | PMID
3, 4-Dihydroxyphenylethyleneglycol:NAD+ Oxidoreductase | 3,4-Dihydroxymandelaldehyde + H+ + NADH ⇌ 3,4-Dihydroxyphenylethyleneglycol + NAD+ | cytosol | 1.1.1.1 | g.28335.CDS.2677 or g.28335.CDS.1063 or g.28335.CDS.1981 or g.28335.CDS.3193 or g.28335.CDS.55 or g.28335.CDS.576 | -
3-Hydroxy-L-Tyrosine Carboxy-Lyase | L-dopa + H+ → CO2 + dopaminium(1+) | cytosol | 4.1.1.28 | g.28335.CDS.3172 | -
5 carboxy 2 oxohept 3 enedioate decarboxylation | 5-Carboxy-2-oxohept-3-enedioate + H+ → 2-Hydroxyhepta-2-4-dienedioate + CO2 | cytosol | - | g.28335.CDS.2649 | -
Arogenate dehydrogenase (NAD+) | L-Arogenate + NAD+ ⇌ CO2 + NADH + L-tyrosine | cytosol | - | g.28335.CDS.533 | -
Arogenate dehydrogenase (NADP+) | L-Arogenate + NADP+ ⇌ CO2 + NADPH + L-tyrosine | cytosol | - | g.28335.CDS.533 | -
L-Tyrosine Carboxy-Lyase | H+ + L-tyrosine → CO2 + tyraminium | cytosol | 4.1.1.25, 4.1.1.28 | g.28335.CDS.3172 | -
Tyrosine Transaminase | 2-Oxoglutarate + L-tyrosine ⇌ 3-(4-hydroxyphenyl)pyruvate + L-glutamate(1-) | cytosol | 2.6.1.1, 2.6.1.5, 2.6.1.57 | (g.28335.CDS.1852 or g.28335.CDS.1598 or g.28335.CDS.1328 or g.28335.CDS.3164) or (g.28335.CDS.2203 and g.28335.CDS.2910) | -

Subsystem: Tyrosine metabolism